enterobacterial common antigen biosynthesis in an organism or community that the file does not name
Subsystem of HS (PaulineGHG/aucomana), a genome-scale metabolic model of an organism or community that the file does not name. It holds 3 reactions and 4 genes.

1. undecaprenyl-phosphate alpha-N-acetylglucosaminyl 1-phosphatetransferase
   UDP-N-acetyl-α-D-glucosamine + di-trans,octa-cis-undecaprenyl phosphate -> α-D-GlcNAc-PP-Und + UMP  (cytosol)
   Genes: CP000802_1_4001

2. ManNAcA transferase
   UDP-N-acetyl-α-D-mannosaminuronate + α-D-GlcNAc-PP-Und -> β-D-ManNAcA-(1→4)-α-D-GlcNAc-PP-Und + UDP + H+  (cytosol)
   Genes: CP000802_1_4012

3. TDP-Fuc4NAc:lipid II Fuc4Nac transferase
   dTDP-4-acetamido-α-D-fucose + β-D-ManNAcA-(1→4)-α-D-GlcNAc-PP-Und -> H+ + α-D-Fuc4NAc-(1→4)-β-D-ManNAcA-(1→4)-GlcNAc-PP-Und + dTDP  (cytosol)
   Genes: (CP000802_1_4011) or (CP000802_1_4010)